One subsystem of AGORA2 Escherichia coli P0304816 11, a genome-scale metabolic model of Escherichia coli P0304816 11, version 2.01: 4 reactions and 4 genes.

1. Adenine Phosphoribosyltransferase, EC 2.4.2.7, 2.4.2.8
   Adenine + 5-Phospho-alpha-D-ribose 1-diphosphate -> AMP + Diphosphate  (cytosol)
   Genes: ECP030481611_RS04735
   Rhea 16612; KEGG R00190; MetaNetX MNXR95482

2. Guanine Phosphoribosyltransferase, EC 2.4.2.22, 2.4.2.7, 2.4.2.8
   Guanine + 5-Phospho-alpha-D-ribose 1-diphosphate -> GMP + Diphosphate  (cytosol)
   Genes: ECP030481611_RS02775 or ECP030481611_RS03505
   Rhea 25427; KEGG R01229; MetaNetX MNXR100409

3. Hypoxanthine Phosphoribosyltransferase (Hypoxanthine), EC 2.4.2.8
   Hypoxanthine + 5-Phospho-alpha-D-ribose 1-diphosphate -> IMP + Diphosphate  (cytosol)
   Genes: ECP030481611_RS02775
   Rhea 17976; KEGG R01132; MetaNetX MNXR100752

4. uracil phosphoribosyltransferase, EC 2.4.2.9
   5-Phospho-alpha-D-ribose 1-diphosphate + uracil -> Diphosphate + UMP  (cytosol)
   Genes: ECP030481611_RS15980 and unknown gene
   KEGG R00966; MetaNetX MNXR105142

Subsystem: Nucleotide salvage pathway